Organism: Homo sapiens
Category: Metabolic

Reactions and transport:
1. NADH + Dihydroxyacetone phosphate + Hydrogen Ion => NAD + Glycerol 3-phosphate; catalysed by Glycerol-3-phosphate dehydrogenase [NAD(+)], cytoplasmic (GPD1)
2. Isoheneicosanoyl-CoA + Glycerol 3-phosphate => Coenzyme A + LPA(i-21:0/0:0); catalysed by Glycerol-3-phosphate acyltransferase 1, mitochondrial (GPAM)
3. Anteisoheptadecanoyl-CoA + LPA(i-21:0/0:0) => Coenzyme A + PA(i-21:0/a-17:0); catalysed by 1-acyl-sn-glycerol-3-phosphate acyltransferase alpha (AGPAT1)
4. Water + PA(i-21:0/a-17:0) => DG(i-21:0/a-17:0/0:0) + Phosphate; catalysed by Phosphatidate phosphatase LPIN1 (LPIN1)
5. DG(i-21:0/a-17:0/0:0) + Isodocosanoyl-CoA => Coenzyme A + TG(i-21:0/a-17:0/i-22:0); catalysed by Diacylglycerol O-acyltransferase 1 (DGAT1)

Linked pathways:
Glycolysis via Dihydroxyacetone phosphate

Proteins:
Glycerol-3-phosphate acyltransferase 1, mitochondrial (GPAM, Q9HCL2); Glycerol-3-phosphate dehydrogenase [NAD(+)], cytoplasmic (GPD1, P21695); 1-acyl-sn-glycerol-3-phosphate acyltransferase alpha (AGPAT1, Q99943); Diacylglycerol O-acyltransferase 1 (DGAT1, O75907); Phosphatidate phosphatase LPIN1 (LPIN1, Q14693)

Metabolites:
Anteisoheptadecanoyl-CoA; Coenzyme A; DG(i-21:0/a-17:0/0:0); Dihydroxyacetone phosphate; Glycerol 3-phosphate; Hydrogen Ion; Isodocosanoyl-CoA; Isoheneicosanoyl-CoA; LPA(i-21:0/0:0); NAD; NADH; PA(i-21:0/a-17:0); Phosphate; TG(i-21:0/a-17:0/i-22:0); Water

Summary:
A triglyceride (TG, triacylglycerol, TAG, or triacylglyceride) is an ester derived from glycerol and three fatty acids. Triglycerides are the main constituents of body fat in humans and other animals, as well as vegetable fat. They are also present in the blood to enable the bidirectional transference of adipose fat and blood glucose from the liver, and are a major component of human skin oils. (Wikipedia) De novo biosynthesis of triglycerides is also known as the phosphatidic acid pathway, and it is mainly associated with the liver and adipose tissue. All membrane-localized enzymes are coloured dark green in the image. First, dihydroxyacetone phosphate (or glycerone phosphate) from glycolysis is used by the cytosolic enzyme glycerol-3-phosphate dehydrogenase [NAD(+)] to synthesize sn-glycerol 3-phosphate. Second, the mitochondrial outer membrane enzyme glycerol-3-phosphate acyltransferase esterifies an acyl-group to the sn-1 position of sn-glycerol 3-phosphate to form 1-acyl-sn-glycerol 3-phosphate (lysophosphatidic acid or LPA). The next three steps are localized to the endoplasmic reticulum membrane. The enzyme 1-acyl-sn-glycerol-3-phosphate acyltransferase converts LPA into phosphatidic acid (1,2-diacyl-sn-glycerol 3-phosphate) by esterifying an acyl-group to the sn-2 position of the glycerol backbone. Next, magnesium-dependent phosphatidate phosphatase catalyzes the conversion of phosphatidic acid into diacylglycerol. Last, the enzyme diacylglycerol O-acyltransferase synthesizes triacylglycerol from diacylglycerol and a fatty acyl-CoA.

References:
PMID 18238778, PMID 21873652, PMID 16214399, PMID 8944226, PMID 24549054, PMID 7772607, PMID 14702039, PMID 17974005

Pathway: De Novo Triacylglycerol Biosynthesis TG(i-21:0/a-17:0/i-22:0) (SMP0041170, PW042074)